One subsystem of Path2Models BMID000000141083, a genome-scale metabolic model of Veillonella parvula (strain ATCC 10790 / DSM 2008 / JCM 12972 / Te3): 3 reactions and 2 genes.
The model assigns no subsystems; reactions are grouped by the KEGG pathway of their KEGG reaction, so a group may be only a fragment of its pathway. Arrows are two-way because the pipeline did not curate directions.

- 3-methyl-2-oxobutanoate + L-glutamate <=> L-valine zwitterion + 2-oxoglutarate in the intracellular. L-Valine:2-oxoglutarate aminotransferase (EC 2.6.1.42, 2.6.1.6), encoded by Vpar_0745 or MetaCyc_GHOS_766_MONOMER.
- 2-oxoglutarate + L-isoleucine zwitterion <=> (S)-3-methyl-2-oxovalerate + L-glutamate in the intracellular. L-Isoleucine:2-oxoglutarate aminotransferase (EC 2.6.1.42, 2.6.1.67), encoded by Vpar_0745 or MetaCyc_GHOS_766_MONOMER.
- 4-methyl-2-oxopentanoate + L-glutamate <=> L-leucine zwitterion + 2-oxoglutarate in the intracellular. L-Leucine:2-oxoglutarate aminotransferase (EC 2.6.1.42, 2.6.1.6, 2.6.1.67), encoded by Vpar_0745 or MetaCyc_GHOS_766_MONOMER.

Genes: Vpar_0745, MetaCyc_GHOS_766_MONOMER

Subsystem: Glucosinolate biosynthesis